beta-1,4-D-mannosyl-N-acetyl-D-glucosamine degradation in an organism or community that the file does not name
Subsystem of AOryzifermentans (Anna-cell/mimeco), a genome-scale metabolic model of an organism or community that the file does not name. It holds 3 reactions and 3 genes.

1. D-mannose-6-phosphate aldose-ketose-isomerase (rxn00559_c0), EC 5.3.1.8
   D-mannose-6-phosphate ⇌ D-fructose-6-phosphate  (cytosol)
   Genes: WP_089179291.1 or WP_089179307.1

2. D-Mannose 6-phosphate 1,6-phosphomutase (rxn01329_c0), EC 5.4.2.8, 2.7.5.7
   D-mannose-6-phosphate ⇌ D-Mannose1-phosphate  (cytosol)
   Genes: WP_089178901.1

3. D-mannose-6-phosphate aldose-ketose-isomerase (rxn15270_c0), EC 5.3.1.8
   D-mannose-6-phosphate ⇌ 6-O-phosphonato-beta-D-fructofuranose  (cytosol)
   Genes: WP_089179291.1 or WP_089179307.1